84112.437 (emmamglass/ProbioticsAndWomensHealth): Valine, leucine and isoleucine biosynthesis
Organism: Eggerthella lenta
17 reactions and 12 genes.
The model file names no subsystems; reactions are grouped by the subsystem or pathway that their identifiers have in BiGG, VMH, KEGG or MetaCyc, so a group may be only a fragment of its pathway.
The model names genes by KEGG entries, such as ele:Elen_1875. These are probably homologs, not this organism's own genes.

1. (R)-2,3-Dihydroxy-3-methylbutanoate:NADP+ oxidoreductase, EC 1.1.1.86
   NADP + 2,3-Dihydroxy-isovalerate ⇌ NADPH + H+ + 2-Oxo-3-hydroxyisovalerate  (cytosol)
   Genes: ele:Elen_1875

2. (S)-2-Acetolactate methylmutase, EC 1.1.1.86, 5.4.99.3
   (2S)-2-hydroxy-2-methyl-3-oxobutanoate ⇌ 2-Oxo-3-hydroxyisovalerate  (cytosol)
   Genes: ele:Elen_1875

3. (R)-2,3-Dihydroxy-3-methylpentanoate:NADP+ oxidoreductase, EC 1.1.1.86
   2,3-Dihydroxy-3-methylvalerate + NADP ⇌ NADPH + H+ + (R)-3-Hydroxy-3-methyl-2-oxopentanoate  (cytosol)
   Genes: ele:Elen_1875

4. (S)-2-Aceto-2-hydroxybutanoate:NADP+ oxidoreductase (isomerizing), EC 1.1.1.86, 5.4.99.3
   2-Aceto-2-hydroxybutanoate ⇌ (R)-3-Hydroxy-3-methyl-2-oxopentanoate  (cytosol)
   Genes: ele:Elen_1875

5. Valine--Pyruvate Aminotransferase, EC 2.6.1.66
   Pyruvate + L-Valine ⇌ L-Alanine + 3-Methyl-2-oxobutanoate  (cytosol)
   Genes: ele:Elen_1468

6. 2-Isopropylmalate Synthase, EC 2.3.3.13, 4.1.3.12
   H2O + Acetyl-CoA + 3-Methyl-2-oxobutanoate → 2-Isopropylmalate + CoA + H+  (cytosol)
   Genes: rim:ROI_02210 or ele:Elen_0380 or ele:Elen_1866 or bhu:bhn_I2110

7. Isopropylmalate Isomerase, EC 4.2.1.33
   2-Isopropylmalate ⇌ H2O + 2-Isopropylmaleate  (cytosol)
   Genes: ele:Elen_0584 or ele:Elen_0583

8. Isopropylmalate Isomerase, EC 4.2.1.33
   3-Isopropylmalate ⇌ 2-Isopropylmaleate + H2O  (cytosol)
   Genes: ele:Elen_0584 or ele:Elen_0583

9. Dihydroxy-Acid Dehydratase, EC 4.2.1.9
   2,3-Dihydroxy-3-methylvalerate → H2O + 3MOP  (cytosol)
   Genes: ele:Elen_1878

10. (S)-2-acetolactate pyruvate-lyase (carboxylating), EC 2.2.1.6, 4.1.3.18
   2 Pyruvate + H+ → CO2 + (2S)-2-hydroxy-2-methyl-3-oxobutanoate  (cytosol)
   Genes: ele:Elen_1876 or ele:Elen_1877

11. (R)-2,3-Dihydroxy-3-methylbutanoate:NADP+ oxidoreductase (isomerizing), EC 1.1.1.86
   (2S)-2-hydroxy-2-methyl-3-oxobutanoate + NADPH + H+ ⇌ (2R)-2,3-dihydroxy-3-methylbutanoate + NADP  (cytosol)
   Genes: ele:Elen_1875

12. (R)-2,3-Dihydroxy-3-methylbutanoate hydro-lyase, EC 4.2.1.9
   (2R)-2,3-dihydroxy-3-methylbutanoate → H2O + 3-Methyl-2-oxobutanoate  (cytosol)
   Genes: ele:Elen_1878

13. (R)-2-Methylmalate Hydro-Lyase, EC 4.2.1.35
   D-Citramalate ⇌ H2O + Citraconate  (cytosol)
   Genes: ele:Elen_0584 or ele:Elen_0583

14. 2-methylmaleate hydratase
   Citraconate + H2O ⇌ D-erythro-3-Methylmalate  (cytosol)
   Genes: ele:Elen_0584 or ele:Elen_0583

15. (2R,3S)-3-methylmalate:NAD+ oxidoreductase, EC 1.1.1.85
   NAD + D-erythro-3-Methylmalate → NADH + CO2 + 2-Oxobutyrate  (cytosol)
   Genes: ele:Elen_0585

16. Acetolactate Synthase, EC 2.2.1.6
   Pyruvate + H+ + 2-Oxobutyrate ⇌ CO2 + 2-Aceto-2-hydroxybutanoate  (cytosol)
   Genes: ele:Elen_1876 or ele:Elen_1877

17. (2R,3S)-3-isopropylmalate:NAD+ oxidoreductase, EC 1.1.1.85
   NAD + 3-Isopropylmalate ⇌ 2-isopropyl-3-oxosuccinate + NADH + H+  (cytosol)
   Genes: ele:Elen_0585